Methylglyoxal metabolism in Saccharomyces cerevisiae S288C
Subsystem of Model Exported from COBRA Toolbox (hongzhonglu/yeast_GEM_multi_omics_analysis), a genome-scale metabolic model of Saccharomyces cerevisiae S288C. It holds 6 reactions and 6 genes.

1. Putative aryl-alcohol dehydrogenase AAD3 (EC 1.1.1.-) (r_4175)
   NAD + 3-chlorobenzyl alcohol <-> H+ + NADH + 3-chlorobenzaldehyde  (cytoplasm)
   Genes: AAD3 [YCR107W] or AAD4 [YDL243C] or AAD10 [YJR155W] or AAD14 [YNL331C] or AAD15 [YOL165C] or YPL088W
   Note: added after new annotation (PR #142)

2. Putative aryl-alcohol dehydrogenase AAD3 (EC 1.1.1.-) (r_4176)
   NAD + 3-hydroxybenzyl alcohol <-> H+ + NADH + 3-hydroxybenzaldehyde  (cytoplasm)
   Genes: AAD3 [YCR107W] or AAD4 [YDL243C] or AAD10 [YJR155W] or AAD14 [YNL331C] or AAD15 [YOL165C] or YPL088W
   Note: added after new annotation (PR #142)

3. Putative aryl-alcohol dehydrogenase AAD3 (EC 1.1.1.-) (r_4177)
   NAD + 3-methylbenzyl alcohol <-> H+ + NADH + 3-methylbenzaldehyde  (cytoplasm)
   Genes: AAD3 [YCR107W] or AAD4 [YDL243C] or AAD10 [YJR155W] or AAD14 [YNL331C] or AAD15 [YOL165C] or YPL088W
   Note: added after new annotation (PR #142)

4. Putative aryl-alcohol dehydrogenase AAD3 (EC 1.1.1.-) (r_4178)
   NAD + 4-isopropylbenzyl alcohol <-> H+ + NADH + p-cumic aldehyde  (cytoplasm)
   Genes: AAD3 [YCR107W] or AAD4 [YDL243C] or AAD10 [YJR155W] or AAD14 [YNL331C] or AAD15 [YOL165C] or YPL088W
   Note: added after new annotation (PR #142)

5. Putative aryl-alcohol dehydrogenase AAD3 (EC 1.1.1.-) (r_4179)
   NAD + 4-methylbenzyl alcohol <-> H+ + NADH + 4-methylbenzaldehyde  (cytoplasm)
   Genes: AAD3 [YCR107W] or AAD4 [YDL243C] or AAD10 [YJR155W] or AAD14 [YNL331C] or AAD15 [YOL165C] or YPL088W
   Note: added after new annotation (PR #142)

6. Benzyl alcohol:NAD+ oxidoreductase (r_4180)
   NAD + benzyl alcohol <-> H+ + NADH + benzaldehyde  (cytoplasm)
   Genes: AAD3 [YCR107W] or AAD4 [YDL243C] or AAD10 [YJR155W] or AAD14 [YNL331C] or AAD15 [YOL165C] or YPL088W
   Note: added after new annotation (PR #142)

Genes: AAD3, AAD4, AAD10, AAD14, AAD15, YPL088W